Path2Models BMID000000142478: Benzoxazinoid biosynthesis
Organism: Hydrogenobaculum sp. HO
1 reaction and 1 gene.
The model assigns no subsystems; reactions are grouped by the KEGG pathway of their KEGG reaction, so a group may be only a fragment of its pathway. Arrows are two-way because the pipeline did not curate directions.

1. (1S,2R)-1-C-(indol-3-yl)glycerol 3-phosphate D-glyceraldehyde-3-phosphate-lyase (MNXR5141_i), EC 4.1.2.8, 4.2.1.20
   indole + D-glyceraldehyde 3-phosphate ⇌ (1S,2R)-1-C-(indol-3-yl)glycerol 3-phosphate(2-)  (intracellular)
   Genes: HydHO_1239